AGORA2 Staphylococcus aureus subsp aureus USA300 FPR3757: Exchange/demand reaction
Organism: Staphylococcus aureus subsp aureus USA300 FPR3757
192 reactions and 113 genes.

1. Demand for ATP, Cytosolic
   ATP + H2O → ADP + H+ + phosphate  (cytosol)
   MetaNetX MNXR892

2. DNA replication
   → DNA replication  (cytosol)
   Genes: (g.1556.peg.2674 or g.1556.peg.1250 or g.1556.peg.2159 or g.1556.peg.1552) and g.1556.peg.1896 and g.1556.peg.816 and g.1556.peg.515 and g.1556.peg.2181 and g.1556.peg.2114 and g.1556.peg.447 and g.1556.peg.792 and unknown gene and g.1556.peg.736 and g.1556.peg.2609 and g.1556.peg.289 and unknown gene and g.1556.peg.867 and g.1556.peg.1630 and g.1556.peg.2463 and g.1556.peg.731 and g.1556.peg.741 and unknown gene and g.1556.peg.221 and (g.1556.peg.2328 or g.1556.peg.81) and g.1556.peg.2491 and g.1556.peg.346

3. Protein biosynthesis
   → Protein biosynthesis  (cytosol)
   Genes: g.1556.peg.1841 and g.1556.peg.1680 and g.1556.peg.1644 and g.1556.peg.2054 and g.1556.peg.2072 and g.1556.peg.1612 and g.1556.peg.1932 and g.1556.peg.1069 and g.1556.peg.1403 and g.1556.peg.398 and g.1556.peg.2487 and unknown gene and g.1556.peg.685 and g.1556.peg.764 and g.1556.peg.559 and g.1556.peg.1330 and g.1556.peg.1452 and g.1556.peg.19 and g.1556.peg.1925 and g.1556.peg.2511 and g.1556.peg.1476 and g.1556.peg.2445 and g.1556.peg.33 and g.1556.peg.431 and g.1556.peg.2661 and g.1556.peg.359 and g.1556.peg.27 and g.1556.peg.188 and (g.1556.peg.204 or g.1556.peg.26) and g.1556.peg.2009 and g.1556.peg.1361 and g.1556.peg.42 and g.1556.peg.1500 and g.1556.peg.1706 and g.1556.peg.2136 and g.1556.peg.1505 and g.1556.peg.1585 and (g.1556.peg.757 or g.1556.peg.1391) and g.1556.peg.1558 and g.1556.peg.185 and g.1556.peg.682 and g.1556.peg.2179 and g.1556.peg.1014 and g.1556.peg.1929 and g.1556.peg.1536 and g.1556.peg.1221 and g.1556.peg.784 and g.1556.peg.2272 and g.1556.peg.1272 and g.1556.peg.471 and g.1556.peg.829 and g.1556.peg.387 and g.1556.peg.693 and g.1556.peg.1092 and g.1556.peg.2750 and g.1556.peg.1377 and g.1556.peg.1360 and g.1556.peg.1287 and g.1556.peg.80 and g.1556.peg.2678 and g.1556.peg.2375 and g.1556.peg.257 and unknown gene and g.1556.peg.1608 and g.1556.peg.1818 and unknown gene and g.1556.peg.2507 and g.1556.peg.2525 and g.1556.peg.266 and g.1556.peg.498 and g.1556.peg.229 and g.1556.peg.2013 and g.1556.peg.1937 and g.1556.peg.2266 and g.1556.peg.262 and (g.1556.peg.2064 or g.1556.peg.520 or g.1556.peg.324) and g.1556.peg.1849

4. RNA transcription
   → RNA transcription  (cytosol)
   Genes: g.1556.peg.1533 and g.1556.peg.2044 and g.1556.peg.722 and g.1556.peg.373 and g.1556.peg.707 and g.1556.peg.2378 and g.1556.peg.2626 and g.1556.peg.540 and g.1556.peg.2636 and unknown genes and g.1556.peg.2643 and g.1556.peg.992

Boundary reactions, cytosol, leaves the system: 5-Methylthio-D-ribose; S-Adenosyl-4-methylthio-2-oxobutanoate; Hydroquinone; Sodium; Biotin; 5-Deoxyadenosine; L-homocysteine; teichuronic acid (GlcA + GalNac, 45 repeating unit).

Boundary reactions, cytosol, both ways: 4,5-dihydroxy-2,3-pentanedione; Produced biomass; Peptidoglycan polymer (n-1 subunits); Sulfur.

Boundary reactions, extracellular space, both ways: 1,2-Diacyl-sn-glycerol (dioctadecanoyl, n-C18:0); meso-2,6-Diaminoheptanedioate; 2-Oxobutanoate; 3-methyl-2-oxopentanoate; 4-Aminobenzoate; 4-Amino-5-hydroxymethyl-2-methylpyrimidine; 4-hydroxybenzoate; 5-Aminosalicylic Acid (Mesalamine); 7-Aminoclonazepam; Acetate; N-Acetyl-5-Aminosalicylic Acid; Acetaldehyde; N-acetyl-D-glucosamine; N-Acetylisoniazid; N-acetylneuraminate; (R)-Acetoin; Adenine; Adenosine; Adenosylcobalamin; 2-Oxoglutarate; D-alanine; L-alanine; L-alanyl-L-aspartate; L-alanyl-L-glutamine; L-alanyl-L-glutamate; L-alanylglycine; L-alanyl-L-histidine; L-alanyl-L-leucine; L-alanyl-L-threonine; 7-Amino Nitrozepam; L-arabinose; Arbutin; L-arginine; Arsenobetaine; L-asparagine; arsenite; arsenate; Biotin; calcium(2+); Cob(I)alamin; Cadmium; L-cysteinylglycine; Chloramphenicol; Choline; Choline sulfate; Citrate; Chloride; Carbon dioxide; Co2+; L-Carnitine; crotonobetaine; Cu2+; L-cysteine; Cytidine; Clonazepam; 2-deoxyadenosine; Deoxycytidine; Gemcitabine; 2,2-Difluorodeoxyuridine; Deoxyguanosine; Diacetyl; Deoxyinosine; 2-deoxy-D-ribose; Deoxyuridine; Ethanol; formaldehyde; Fe2+; Fe3+; Ferrichrome; Folate; Formate; D-Fructose; Fumarate; D-Galactose; galactitol; D-Glucosamine; gamma-butyrobetaine; glycolaldehyde; D-glucose; D-gluconate; L-glutamine; L-glutamate; Glycine; Glycyl-L-asparagine; Glycyl-L-aspartate; glycine betaine; Glycerol; Glycerol 3-phosphate; Gly-Cys; Glycyl-L-glutamine; Glycyl-L-glutamate; Glycylleucine; Glycyl-L-methionine; Glycylphenylalanine; Glycylproline; Glycyl-L-tyrosine; Guanine; proton; Water; Hydrogen sulfide; Hg2+; L-histidine; Hypoxanthine; L-isoleucine; Inosine; Isoniazid; potassium; D-lactate; L-lactate; Lactose; L-leucine; L-lysine; L-malate; Maltose; Maltohexaose; maltotriose; D-Mannose; methanol; D-Methionine; L-methionine; L-methionyl-L-alanine; L-Methionine Sulfoxide; magnesium; Mn2+; D-Mannitol; Menaquinone 7; Menaquinone 8; Sodium; Nicotinate; Nicotinamide; Nitrosochloramphenicol; Ammonium; nickel; Nitrite; Nitrate; Nitrazepam, Benzalin, Neozepam; O2; Ornithine; Lead; L-phenylalanine; Protoheme; hydrogenphosphate; Pimelate; (R)-Pantothenate; Diphosphate; L-proline; Putrescine; Pyridoxamine; Pyridoxal; Pyridoxine.

Boundary reactions, extracellular space, both ways: Ubiquinone-8; R406; R788 (Fostamatinib); D-ribose; Riboflavin; Salicin; D-glucitol; D-serine; L-serine; sulfate; Spermidine; Succinate; Sucrose; Thiamin; Thymidine; trimethylamine; Trimethylamine N-oxide; Trehalose; L-tryptophan; L-tyrosine; uracil; Urea; Uridine; L-valine; Xanthine; Zinc.

Genes: g.1556.peg.2674, g.1556.peg.1250, g.1556.peg.2159, g.1556.peg.1552, g.1556.peg.1896, g.1556.peg.816, g.1556.peg.515, g.1556.peg.2181, g.1556.peg.2114, g.1556.peg.447, g.1556.peg.792, g.1556.peg.736, g.1556.peg.2609, g.1556.peg.289, g.1556.peg.867, g.1556.peg.1630, g.1556.peg.2463, g.1556.peg.731, g.1556.peg.741, g.1556.peg.221, g.1556.peg.2328, g.1556.peg.81, g.1556.peg.2491, g.1556.peg.346, g.1556.peg.1841, g.1556.peg.1680, g.1556.peg.1644, g.1556.peg.2054, g.1556.peg.2072, g.1556.peg.1612, g.1556.peg.1932, g.1556.peg.1069, g.1556.peg.1403, g.1556.peg.398, g.1556.peg.2487, g.1556.peg.685, g.1556.peg.764, g.1556.peg.559, g.1556.peg.1330, g.1556.peg.1452, g.1556.peg.19, g.1556.peg.1925, g.1556.peg.2511, g.1556.peg.1476, g.1556.peg.2445, g.1556.peg.33, g.1556.peg.431, g.1556.peg.2661, g.1556.peg.359, g.1556.peg.27, g.1556.peg.188, g.1556.peg.204, g.1556.peg.26, g.1556.peg.2009, g.1556.peg.1361, g.1556.peg.42, g.1556.peg.1500, g.1556.peg.1706, g.1556.peg.2136, g.1556.peg.1505, g.1556.peg.1585, g.1556.peg.757, g.1556.peg.1391, g.1556.peg.1558, g.1556.peg.185, g.1556.peg.682, g.1556.peg.2179, g.1556.peg.1014, g.1556.peg.1929, g.1556.peg.1536, g.1556.peg.1221, g.1556.peg.784, g.1556.peg.2272, g.1556.peg.1272, g.1556.peg.471, g.1556.peg.829, g.1556.peg.387, g.1556.peg.693, g.1556.peg.1092, g.1556.peg.2750, g.1556.peg.1377, g.1556.peg.1360, g.1556.peg.1287, g.1556.peg.80, g.1556.peg.2678, g.1556.peg.2375, g.1556.peg.257, g.1556.peg.1608, g.1556.peg.1818, g.1556.peg.2507, g.1556.peg.2525, g.1556.peg.266, g.1556.peg.498, g.1556.peg.229, g.1556.peg.2013, g.1556.peg.1937, g.1556.peg.2266, g.1556.peg.262, g.1556.peg.2064, g.1556.peg.520, g.1556.peg.324, g.1556.peg.1849, g.1556.peg.1533, g.1556.peg.2044, g.1556.peg.722, g.1556.peg.373, g.1556.peg.707, g.1556.peg.2378, g.1556.peg.2626, g.1556.peg.540, g.1556.peg.2636, g.1556.peg.2643, g.1556.peg.992